# Phosphatidylcholine Biosynthesis PC(18:3(6Z,9Z,12Z)/20:3(8Z,11Z,14Z)) (SMP0070214, PW071230)

Organism: Mus musculus
Category: Metabolite Pathway / Metabolic

## Steps
1. PS(18:3(6Z,9Z,12Z)/20:3(8Z,11Z,14Z)) => Carbon dioxide + PE(18:3(6Z,9Z,12Z)/20:3(8Z,11Z,14Z)); enzyme: Phosphatidylserine decarboxylase proenzyme, mitochondrial (Pisd)
2. Transport: PE(18:3(6Z,9Z,12Z)/20:3(8Z,11Z,14Z)) [Endoplasmic Reticulum Membrane] => PE(18:3(6Z,9Z,12Z)/20:3(8Z,11Z,14Z)) [Mitochondrial membrane]
3. Transport: PE(18:3(6Z,9Z,12Z)/20:3(8Z,11Z,14Z)) [Mitochondrial Inner Membrane] => PE(18:3(6Z,9Z,12Z)/20:3(8Z,11Z,14Z)) [Mitochondrial membrane]
4. S-Adenosylmethionine + PE(18:3(6Z,9Z,12Z)/20:3(8Z,11Z,14Z)) => S-Adenosylhomocysteine + PE-NMe(18:3(6Z,9Z,12Z)/20:3(8Z,11Z,14Z)); enzyme: Phosphatidylethanolamine N-methyltransferase (Pemt)
5. PE-NMe(18:3(6Z,9Z,12Z)/20:3(8Z,11Z,14Z)) + S-Adenosylmethionine => S-Adenosylhomocysteine + PE-NMe2(18:3(6Z,9Z,12Z)/20:3(8Z,11Z,14Z)); enzyme: Phosphatidylethanolamine N-methyltransferase (Pemt); EC 2.1.1.71
6. PE-NMe2(18:3(6Z,9Z,12Z)/20:3(8Z,11Z,14Z)) + S-Adenosylmethionine => S-Adenosylhomocysteine + PC(18:3(6Z,9Z,12Z)/20:3(8Z,11Z,14Z)); enzyme: Phosphatidylethanolamine N-methyltransferase (Pemt); EC 2.1.1.71
7. Transport: PC(18:3(6Z,9Z,12Z)/20:3(8Z,11Z,14Z)) [Endoplasmic Reticulum Membrane] => PC(18:3(6Z,9Z,12Z)/20:3(8Z,11Z,14Z)) [Mitochondrial membrane]
8. Ethanolamine + Adenosine triphosphate => Adenosine diphosphate + Hydrogen Ion + O-Phosphoethanolamine; enzyme: Choline kinase alpha (Chka); EC 2.7.1.82
9. Cytidine triphosphate + O-Phosphoethanolamine => CDP-Ethanolamine + Pyrophosphate; enzyme: Ethanolamine-phosphate cytidylyltransferase (Pcyt2); EC 2.7.7.14
10. CDP-Ethanolamine + DG(18:3(6Z,9Z,12Z)/20:3(8Z,11Z,14Z)/0:0) => Cytidine monophosphate + PE(18:3(6Z,9Z,12Z)/20:3(8Z,11Z,14Z)); enzyme: Choline/ethanolaminephosphotransferase 1 (Cept1)
11. Choline + Adenosine triphosphate => Adenosine diphosphate + Phosphorylcholine; enzyme: Choline kinase alpha (Chka)
12. Cytidine triphosphate + Phosphorylcholine => CDP-Choline + Pyrophosphate; enzyme: Choline-phosphate cytidylyltransferase A (Pcyt1a); EC 2.7.7.15
13. CDP-Choline + DG(18:3(6Z,9Z,12Z)/20:3(8Z,11Z,14Z)/0:0) => Cytidine monophosphate + Hydrogen Ion + PC(18:3(6Z,9Z,12Z)/20:3(8Z,11Z,14Z)); enzyme: Choline/ethanolaminephosphotransferase 1 (Cept1)

## Proteins
Choline-phosphate cytidylyltransferase A (Pcyt1a, P49586); Ethanolamine-phosphate cytidylyltransferase (Pcyt2, Q922E4); Choline kinase alpha (Chka, O54804); Choline/ethanolaminephosphotransferase 1 (Cept1, Q8BGS7); Phosphatidylethanolamine N-methyltransferase (Pemt, Q61907); Phosphatidylserine decarboxylase proenzyme, mitochondrial (Pisd, Q8BSF4)

## Metabolites
Adenosine diphosphate; Adenosine triphosphate; CDP-Choline; CDP-Ethanolamine; Carbon dioxide; Choline; Cytidine monophosphate; Cytidine triphosphate; DG(18:3(6Z,9Z,12Z)/20:3(8Z,11Z,14Z)/0:0); Ethanolamine; Hydrogen Ion; O-Phosphoethanolamine; PC(18:3(6Z,9Z,12Z)/20:3(8Z,11Z,14Z)); PE(18:3(6Z,9Z,12Z)/20:3(8Z,11Z,14Z)); PE-NMe(18:3(6Z,9Z,12Z)/20:3(8Z,11Z,14Z)); PE-NMe2(18:3(6Z,9Z,12Z)/20:3(8Z,11Z,14Z)); PS(18:3(6Z,9Z,12Z)/20:3(8Z,11Z,14Z)); Phosphorylcholine; Pyrophosphate; S-Adenosylhomocysteine; S-Adenosylmethionine

## Description
Phosphatidylcholines (PC) are a class of phospholipids that incorporate a phosphocholine headgroup into a diacylglycerol backbone. They are the most abundant phospholipid in eukaryotic cell membranes and has both structural and signalling roles. In eukaryotes, there exist two phosphatidylcholine biosynthesis pathways: the Kennedy pathway and the methylation pathway. The Kennedy pathway begins with the direct phosphorylation of free choline into phosphocholine followed by conversion into CDP-choline and subsequently phosphatidylcholine. It is the major synthesis route in animals. The methylation pathway involves the 3 successive methylations of phosphatidylethanolamine to form phosphatidylcholine. The first reaction of the Kennedy pathway involves the cytosol-localized enzyme choline/ethanolamine kinase catalyzing the conversion of choline into phosphocholine. Second, choline-phosphate cytidylyltransferase, localized to the endoplasmic reticulum membrane, catalyzes the conversion of phosphocholine to CDP-choline. Last, choline/ethanolaminephosphotransferase catalyzes phosphatidylcholine biosynthesis from CDP-choline. It requires either magnesium or manganese ions as cofactors. A parallel Kennedy pathway forms phosphatidylethanolamine from ethanolamine - the only difference being a different enzyme, ethanolamine-phosphate cytidylyltransferase, catalyzing the second step. Phosphatidylethanolamine is also synthesized from phosphatidylserine in the mitochondrial membrane by phosphatidylserine decarboxylase. Phosphatidylethanolamine funnels into the methylation pathway in which phosphatidylethanolamine N-methyltransferase (PEMT) then catalyzes three sequential N-methylation steps to convert phosphatidylethanolamine to phosphatidylcholine. PEMT uses S-adenosyl-L-methionine as a methyl donor.

## References
PMID 15489334, PMID 21183079, PMID 19468303, PMID 15161093, PMID 12693553